Fatty Acid Degradation in Planococcus kocurii
Subsystem of KBase model GCF_001465835.2, a genome-scale metabolic model of Planococcus kocurii. It holds 3 reactions and 13 genes.
The model file names no subsystems; reactions are grouped by the subsystem or pathway that their identifiers have in BiGG, VMH, KEGG or MetaCyc, so a group may be only a fragment of its pathway.

reaction | equation | compartment | EC | gene rule | PMID
(S)-3-Hydroxybutanoyl-CoA:NAD+ oxidoreductase | NAD + (S)-3-Hydroxybutyryl-CoA <-> NADH + H+ + Acetoacetyl-CoA | cytosol | 1.1.1.211, 1.1.1.35 | AUO94_RS03200 and AUO94_RS10760 and AUO94_RS06405 and AUO94_RS10765 | -
Acetyl-CoA:acetyl-CoA C-acetyltransferase | 2 Acetyl-CoA <-> CoA + Acetoacetyl-CoA | cytosol | 2.3.1.9 | AUO94_RS12000 or (AUO94_RS15065 and AUO94_RS06410 and AUO94_RS03195) or (AUO94_RS15065 and AUO94_RS06410 and AUO94_RS04875 and AUO94_RS03195) | -
(S)-3-Hydroxybutanoyl-CoA hydro-lyase | (S)-3-Hydroxybutyryl-CoA <-> H2O + Crotonyl-CoA | cytosol | 4.2.1.-, 4.2.1.17, 4.2.1.55 | AUO94_RS11210 and AUO94_RS01980 and AUO94_RS03450 and AUO94_RS14290 | -